Lysine biosynthesis in Alicycliphilus denitrificans (strain JCM 14587 / BC)
Subsystem of Path2Models BMID000000140473, a genome-scale metabolic model of Alicycliphilus denitrificans (strain JCM 14587 / BC). It holds 19 reactions and 39 genes.
The model assigns no subsystems; reactions are grouped by the KEGG pathway of their KEGG reaction, so a group may be only a fragment of its pathway. Arrows are two-way because the pipeline did not curate directions.

- ATP + L-aspartate(1-) ⇌ 4-phosphonato-L-aspartic acid(2-) + ADP in the intracellular. ATP:L-aspartate 4-phosphotransferase (EC 2.7.2.4), encoded by Alide_2123 or MetaCyc_GHGY_2154_MONOMER. KEGG R00480.
- H(+) + 4-phosphonato-L-aspartic acid(2-) + NADPH ⇌ L-aspartate 4-semialdehyde + NADP(+) + phosphate in the intracellular. L-Aspartate-4-semialdehyde:NADP+ oxidoreductase (phosphorylating) (EC 1.2.1.11), encoded by Alide_3143 or MetaCyc_GHGY_3192_MONOMER. KEGG R02291.
- H(+) + NADH(2-) + L-aspartate 4-semialdehyde ⇌ L-homoserine zwitterion + NAD(+) in the intracellular. L-Homoserine:NAD+ oxidoreductase (EC 1.1.1.3), encoded by Alide_0015 or Alide_3272. KEGG R01773.
- H(+) + L-aspartate 4-semialdehyde + NADPH ⇌ L-homoserine zwitterion + NADP(+) in the intracellular. L-homoserine:NADP+ oxidoreductase (EC 1.1.1.3), encoded by Alide_0015 or Alide_3272 or MetaCyc_GHGY_15_MONOMER or MetaCyc_GHGY_3321_MONOMER. KEGG R01775.
- H(+) + NADPH + (S)-2,3-dihydrodipicolinate ⇌ (S)-2,3,4,5-tetrahydrodipicolinate(2-) + NADP(+) in the intracellular. 2,3,4,5-Tetrahydrodipicolinate:NADP+ oxidoreductase (EC 1.3.1.26), encoded by Alide_4120. KEGG R04199.
- H2O + NADP(+) + meso-2,6-diaminopimelic acid dizwitterion ⇌ H(+) + NH4(+) + (S)-2-amino-6-oxopimelate + NADPH in the intracellular. meso-2,6-diaminoheptanedioate:NADP+ oxidoreductase (deaminating) (EC 1.4.1.16), encoded by Alide_1487 or MetaCyc_GHGY_1504_MONOMER. KEGG R02755.
- H(+) + H2O + (S)-2,3,4,5-tetrahydrodipicolinate(2-) ⇌ (S)-2-amino-6-oxopimelate in the intracellular. R04336 (EC 3.5.99.-), no gene assigned. KEGG R04336.
- H(+) + NADH(2-) + (S)-2,3-dihydrodipicolinate ⇌ (S)-2,3,4,5-tetrahydrodipicolinate(2-) + NAD(+) in the intracellular. 2,3,4,5-Tetrahydrodipicolinate:NAD+ oxidoreductase (EC 1.3.1.26), encoded by Alide_4120. KEGG R04198.
- H2O + (S)-2,3,4,5-tetrahydrodipicolinate(2-) + succinyl-CoA(5-) ⇌ CoA + L-2-succinylamino-6-oxoheptanedioate(3-) in the intracellular. Succinyl-CoA:2,3,4,5-tetrahydropyridine-2,6-dicarboxylate N-succinyltransferase (EC 2.3.1.117), encoded by Alide_2272. KEGG R04365.
- L-2-succinylamino-6-oxoheptanedioate(3-) + L-glutamate ⇌ N-(3-carboxylatopropionyl)-LL-2,6-diaminopimelate(2-) + 2-oxoglutarate in the intracellular. N-Succinyl-L-2,6-diaminoheptanedioate:2-oxoglutarate amino-transferase (EC 2.6.1.17), encoded by Alide_2273 or MetaCyc_GHGY_2307_MONOMER. KEGG R04475.
- 2-oxoglutarate + L-2-aminoadipate ⇌ 2-oxoadipate(2-) + L-glutamate in the intracellular. L-2-aminoadipate:2-oxoglutarate aminotransferase (EC 2.6.1.39), encoded by Alide_3894. KEGG R01939.
- succinate(2-) + (2S,6S)-2,6-diaminopimelic acid dizwitterion ⇌ N-(3-carboxylatopropionyl)-LL-2,6-diaminopimelate(2-) + H2O in the intracellular. N-Succinyl-LL-2,6-diaminoheptanedioate amidohydrolase (EC 3.5.1.18), encoded by Alide_2270 or MetaCyc_GHGY_2304_MONOMER. KEGG R02734.
- pyruvate + L-aspartate 4-semialdehyde ⇌ H(+) + H2O + (4S)-4-hydroxy-2,3,4,5-tetrahydro-(2S)-dipicolinate in the intracellular. L-aspartate-4-semialdehyde hydro-lyase [adding pyruvate and cyclizing; (2S,4S)-4-hydroxy-2,3,4,5-tetrahydrodipicolinate-forming] (EC 4.3.3.-, 4.3.3.7), encoded by Alide_1102 or Alide_2583 or Alide_3265 or Alide_3453 or MetaCyc_GHGY_1113_MONOMER or MetaCyc_GHGY_2475_MONOMER or MetaCyc_GHGY_2619_MONOMER or MetaCyc_GHGY_3314_MONOMER or MetaCyc_GHGY_3505_MONOMER. KEGG R10147.
- H(+) + UDP-N-acetylmuramoyl-L-alanyl-D-glutamyl-6-carboxy-L-lysyl-D-alanyl-D-alanine + ADP + phosphate ⇌ UDP-N-acetylmuramoyl-L-alanyl-D-gamma-glutamyl-meso-2,6-diaminoheptanedioate(4-) + ATP + D-alanyl-D-alanine in the intracellular. UDP-N-acetylmuramoyl-L-alanyl-D-glutamyl-meso-2,6-diaminoheptanedioate:D-alanyl-D-alanine ligase(ADP-forming) (EC 6.3.2.10, 6.3.2.15), encoded by Alide_3710 or MetaCyc_GHGY_3764_MONOMER. KEGG R04617.
- H(+) + UDP-N-acetylmuramoyl-L-alanyl-D-gamma-glutamyl-meso-2,6-diaminoheptanedioate(4-) + ADP + phosphate ⇌ ATP + meso-2,6-diaminopimelic acid dizwitterion + UDP-N-acetylmuramoyl-L-alanyl-D-glutamate(4-) in the intracellular. UDP-N-acetylmuramoyl-L-alanyl-D-glutamate:(L)-meso-2,6-diaminoheptanedioate gamma-ligase (ADP-forming) (EC 6.3.2.13), encoded by Alide_3711 or MetaCyc_GHGY_3765_MONOMER. KEGG R02788.
- (2S,6S)-2,6-diaminopimelic acid dizwitterion ⇌ meso-2,6-diaminopimelic acid dizwitterion in the intracellular. LL-2,6-Diaminoheptanedioate 2-epimerase (EC 5.1.1.7), encoded by Alide_3733 or MetaCyc_GHGY_3787_MONOMER. KEGG R02735.
- H(+) + meso-2,6-diaminopimelic acid dizwitterion ⇌ CO(2) + L-lysinium(1+) in the intracellular. meso-2,6-diaminoheptanedioate carboxy-lyase (L-lysine-forming) (EC 4.1.1.20), encoded by Alide_0768 or Alide_0836 or MetaCyc_GHGY_842_MONOMER. KEGG R00451.
- H2O + but-1-ene-1,2,4-tricarboxylate ⇌ (2R)-homocitrate in the intracellular. 2-Hydroxybutane-1,2,4-tricarboxylate hydro-lyase (EC 4.2.1.114, 4.2.1.36, 4.2.1.79), encoded by Alide_1903 or Alide_3071 or Alide_3460. KEGG R03444.
- H2O + but-1-ene-1,2,4-tricarboxylate ⇌ (1R,2S)-homoisocitrate in the intracellular. Homoisocitrate hydro-lyase (EC 4.2.1.114, 4.2.1.36), encoded by MetaCyc_GHGY_3421_MONOMER. KEGG R04371.